One subsystem of Prevotella ruminicola (mohammadrezazargar/cowmunity1.0), a genome-scale metabolic model of an organism or community that the file does not name: 8 reactions and 8 genes.
The model file names no subsystems; reactions are grouped by the subsystem or pathway that their identifiers have in BiGG, VMH, KEGG or MetaCyc, so a group may be only a fragment of its pathway.

- ATP + Thiamin -> AMP + TPP + H+ in the cytosol_0. ATP:thiamine diphosphotransferase (EC 2.7.6.2), no gene assigned.
- ATP + H+ + Thiamine phosphate <-> ADP + TPP in the cytosol_0. ATP:thiamin-phosphate phosphotransferase (EC 2.7.4.16), encoded by fig|81582.3.peg.2397.
- H2O + Thiamin -> H+ + Toxopyrimidine + 4-Methyl-5--2-hydroxyethyl-thiazole in the cytosol_0. Thiamin hydrolase (EC 3.5.99.2), encoded by fig|81582.3.peg.1332 or fig|81582.3.peg.461.
- ATP + Toxopyrimidine <-> ADP + H+ + 4-Amino-5-phosphomethyl-2-methylpyrimidine in the cytosol_0. ATP:4-amino-5-hydroxymethyl-2-methylpyrimidine 5-phosphotransferase (EC 2.7.1.49), encoded by fig|81582.3.peg.42 or fig|81582.3.peg.1075.
- ATP + H+ + 4-Amino-5-phosphomethyl-2-methylpyrimidine <-> ADP + 4-Amino-2-methyl-5-diphosphomethylpyrimidine in the cytosol_0. ATP:4-amino-2-methyl-5-phosphomethylpyrimidine phosphotransferase (EC 2.7.4.7), encoded by fig|81582.3.peg.1075 or fig|81582.3.peg.42.
- 4-Methyl-5--2-phosphoethyl-thiazole + 4-Amino-2-methyl-5-diphosphomethylpyrimidine <-> PPi + Thiamine phosphate in the cytosol_0. 2 methyl 4 amino 5 hydroxymethylpyrimidine diphosphate 4 methyl 5 2 phosphoethyl thiazole 2 methyl 4 aminopyridine 5 methenyltransferase (EC 2.5.1.3), encoded by fig|81582.3.peg.1636 or fig|81582.3.peg.1081.
- ATP + 4-Methyl-5--2-hydroxyethyl-thiazole -> ADP + H+ + 4-Methyl-5--2-phosphoethyl-thiazole in the cytosol_0. ATP:4-methyl-5-(2-hydroxyethyl)-thiazole 2-phosphotransferase (EC 2.7.1.50), no gene assigned.
- Pyruvate + H+ + Glyceraldehyde3-phosphate -> CO2 + 1-deoxy-D-xylulose5-phosphate in the cytosol_0. 1-Deoxy-D-xylulose-5-phosphate pyruvate-lyase (carboxylating) (EC 2.2.1.7), encoded by fig|81582.3.peg.1054.

Genes: fig|81582.3.peg.2397, fig|81582.3.peg.1332, fig|81582.3.peg.461, fig|81582.3.peg.1636, fig|81582.3.peg.1081, fig|81582.3.peg.42, fig|81582.3.peg.1075, fig|81582.3.peg.1054

Subsystem: Thiamine metabolism